1261064.4 (emmamglass/Gardnerella_Pangenome), a genome-scale metabolic model of Gardnerella vaginalis JCP8066: subsystems with one or two reactions
The model file names no subsystems; reactions are grouped by the subsystem or pathway that their identifiers have in BiGG, VMH, KEGG or MetaCyc, so a group may be only a fragment of its pathway.
The model names genes by KEGG entries, such as vei:Veis_0353. These are probably homologs, not this organism's own genes.

Styrene degradation
- H2O + Acrylamide → NH3 + Acrylate in the cytosol. Acrylamidase (EC 3.5.1.4), encoded by vei:Veis_0353 or lagg:B0E33_10030.

Tryptophan metabolism
- Indole-3-acetamide + H2O → Indoleacetate + NH3 in the cytosol. Indole Acetamide Hydrolase (EC 3.5.1.4), encoded by vei:Veis_0353 or lagg:B0E33_10030.
- Serotonin + Acetyl-CoA → N-Acetylserotonin + CoA + H+ in the cytosol. Acetyl-CoA:aralkylamine N-acetyltransferase (EC 2.3.1.87), encoded by sff:FOB90_08355.

Fatty Acid Degradation
- 2 Acetyl-CoA ⇌ CoA + Acetoacetyl-CoA in the cytosol. Acetyl-Coa C-Acyltransferase, Putative / 3-Ketoacyl-Coa Thiolase, Putative (EC 2.3.1.9), encoded by gvg:HMPREF0421_21107.
- 1-Alcohol + NAD ⇌ NADH + H+ + RCHO in the cytosol. primary_alcohol:NAD+ oxidoreductase (EC 1.1.1.1, 1.1.1.71), encoded by gvg:HMPREF0421_20841 or gvh:HMPREF9231_0240.

Fatty acid elongation
- Butyryl-CoA + Acetyl-CoA ⇌ 3-Oxohexanoyl-CoA + CoA in the cytosol. Acetyl-Coa C-Acyltransferase, Putative / 3-Ketoacyl-Coa Thiolase, Putative (EC 2.3.1.16, 2.3.1.9), encoded by gvg:HMPREF0421_21107.

Fatty acid biosynthesis
- ATP + Acetyl-CoA + H2CO3 → Malonyl-CoA + ADP + Phosphate + H+ in the cytosol. ACCOACr (EC 6.4.1.2), encoded by gvg:HMPREF0421_21230.
- Palmitate + ATP + CoA → Palmitoyl-CoA + PPi + AMP + H+ in the cytosol. Acyl-Coenzyme A Ligase (EC 6.2.1.3), encoded by gvg:HMPREF0421_20805 or gvh:HMPREF9231_0620 or gvh:HMPREF9231_0834.

S-methyl-5'-thioadenosine degradation III
- 5-Methylthioadenosine + H2O + H+ ⇌ 5'-Deoxy-5'-methylthioinosine + NH3 in the cytosol. S-Methyl-5'-Thioadenosine Amidohydrolase (EC 3.5.4.31), encoded by mew:MSWAN_0085.

Biosynthesis of ansamycins
- Aminofructose 6-phosphate + ribose-5-phosphate ⇌ Iminoerythrose 4-phosphate + Sedoheptulose7-phosphate in the cytosol. 1-deoxy-1-imino-D-erythrose 4-phosphate synthase (EC 2.2.1.1), encoded by gva:HMPREF0424_0902 or apv:Apar_0129.

Zeatin biosynthesis
- DMAPP + tRNA ⇌ tRNA containing 6-isopentenyladenosine + PPi in the cytosol. delta2-isopentenyl-diphosphate:tRNA isopentenyltransferase (EC 2.5.1.75), encoded by gvh:HMPREF9231_0969.

D-Alanine metabolism
- L-Alanine ⇌ D-Alanine in the cytosol. ALAR (EC 5.1.1.1), encoded by gvg:HMPREF0421_20911 or rrs:RoseRS_2559.
- 2 D-Alanine + ATP → Ala-Ala + ADP + Phosphate + H+ in the cytosol. ALAALAr (EC 6.3.2.4), encoded by gvh:HMPREF9231_1243.

Biotin metabolism
- BIOT + ATP → Biotinyl-5-AMP + PPi in the cytosol. Biotin:CoA ligase (AMP-forming) (EC 6.2.1.11, 6.3.4.10, 6.3.4.11), encoded by gvh:HMPREF9231_1192 or dga:DEGR_01000.
- Apo-[carboxylase] + Biotinyl-5-AMP ⇌ AMP + 2 H+ + Holo-[carboxylase] in the cytosol. Biotinyl-5'-AMP:apo-[carboxylase] ligase (AMP-forming) (EC 6.3.4.10, 6.3.4.11, 6.3.4.15), encoded by gvh:HMPREF9231_1192 or dga:DEGR_01000.

Sulfur metabolism
- Alkanesulfonate + FMNH2 + O2 ⇌ Sulfite + RCHO + H2O + FMN in the cytosol. alkanesulfonate, reduced-FMN:oxygen oxidoreductase (EC 1.14.14.5), encoded by pam:PANA_1376.

molybdenum cofactor biosynthesis
- Molybdate + 5'-O-{[({[(5aR,8R,9aR)-2-amino-4-oxo-6-sulfanyl-7-sulfido-3,5,5a,8,9a,10-hexahydro-4H-pyrano[3,2-g]pteridin-8-yl]methoxy}phosphinato)oxy]phosphinato}adenosine + H+ ⇌ Mo-molybdopterin + H2O + AMP in the cytosol. Adenylyl-Molybdopterin:Molybdate Molybdate Transferase (Amp-Forming) (EC 2.10.1.1), encoded by aai:AARI_04680 or iva:Isova_2221.

Citrate cycle (TCA cycle)
- Succinate + Q ⇌ QH2 + Fumarate in the cytosol. Complex_II (EC 1.3.5.1), encoded by gvg:HMPREF0421_20564 or gvh:HMPREF9231_0611.
- L-Malate ⇌ H2O + Fumarate in the cytosol. Fumarate Hydratase (EC 4.2.1.2), encoded by ccv:CCV52592_0433.

Caprolactam degradation
- 2-Oxepanone + H2O → 6-Hydroxyhexanoate + H+ in the cytosol. epsilon-Caprolactone lactonohydrolase (EC 3.1.1.-, 3.1.1.17), encoded by lmoi:VV02_08280.

Nitrogen metabolism
- Carbamate + ATP ⇌ ADP + Carbamoylphosphate in the cytosol. ATP:carbamate phosphotransferase (EC 2.7.2.2), encoded by gvg:HMPREF0421_20757 or gvg:HMPREF0421_20758 or haxi:HAALTHF_04080n.
- N2 + 8 Reducedferredoxin + 16 H2O + 16 ATP ⇌ 8 Oxidizedferredoxin + H2 + 16 ADP + 16 Phosphate + 2 NH3 + 6 H+ in the cytosol. reduced ferredoxin:dinitrogen oxidoreductase (ATP-hydrolysing) (EC 1.18.6.1), encoded by mmob:F6R98_04795.

Synthesis and degradation of ketone bodies
- H2O + Acetyl-CoA + Acetoacetyl-CoA → HMG-CoA + CoA + H+ in the cytosol. Hydroxymethylglutaryl Coa Synthase, Mitochondrial (EC 2.3.3.10, 4.1.3.5), encoded by gvg:HMPREF0421_21109.

Histidine metabolism
- imidazole acetol-phosphate + L-Glutamate ⇌ L-histidinol-phosphate + 2-Oxoglutarate in the cytosol. 5-Amino-2-oxopentanoate:2-oxoglutarate aminotransferase (EC 2.6.1.9), encoded by gvg:HMPREF0421_21299.
- H+ + L-Histidine → Histamine + CO2 in the cytosol. L-Histidine Carboxy-Lyase (Histamine-Forming) (EC 4.1.1.22, 4.1.1.28), no gene assigned.

Ascorbate and aldarate metabolism
- L-Ascorbate + Protein N-pros-phosphohistidine ⇌ L-Ascorbate 6-phosphate + Protein histidine in the cytosol. rxn07486 (EC 2.7.1.69), encoded by gvh:HMPREF9231_0676.

Sphingolipid metabolism
- Sulfatide + H2O ⇌ Cerebroside + Sulfate + H+ in the cytosol. Sulfatide sulfohydrolase (EC 3.1.6.1, 3.1.6.8), encoded by vir:X953_15095.
- 5-acetamido-3,5-dideoxy-D-glycero-beta-D-galacto-non-2-ulopyranosonate + Cerebroside ⇌ GM4 + H2O in the cytosol. Acylneuraminyl hydrolase (EC 3.2.1.18), encoded by bbi:BBIF_1734 or gvh:HMPREF9231_0063.

Steroid hormone biosynthesis
- Estrone 3-sulfate + H2O → Estrone + Sulfate + H+ in the cytosol. Estrone 3-sulfate sulfohydrolase (EC 3.1.6.1, 3.1.6.2), encoded by vir:X953_15095.

Chloroalkane and chloroalkene degradation
- cis-3-Chloro-2-propene-1-ol + NAD ⇌ cis-3-Chloroallyl aldehyde + NADH + H+ in the cytosol. cis-3-Chloro-2-propene-1-ol:NAD+ oxidoreductase (EC 1.1.1.1), encoded by gvg:HMPREF0421_20841 or gvh:HMPREF9231_0240.
- Ethyne + H2O + ATP + H+ + Reducedferredoxin ⇌ Ethylene + ADP + Phosphate + Oxidizedferredoxin in the cytosol. Reduced Ferredoxin:Acetylene Oxidoreductase (Atp-Hydrolysing) (EC 1.18.6.1), encoded by mmob:F6R98_04795.

Naphthalene degradation
- (2-Naphthyl)methanol + NAD ⇌ 2-Naphthaldehyde + NADH + H+ in the cytosol. Alcohol:Nad+ Oxidoreductase (EC 1.1.1.1), encoded by gvg:HMPREF0421_20841 or gvh:HMPREF9231_0240.
- 1-Naphthalenemethanol + NAD ⇌ 1-Naphthaldehyde + NADH + H+ in the cytosol. 1-Hydroxymethylnaphthalene:Nad+ Oxidoreductase (EC 1.1.1.1), encoded by gvg:HMPREF0421_20841 or gvh:HMPREF9231_0240.

Retinol metabolism
- Retinol + NAD ⇌ Retinal + NADH + H+ in the cytosol. Retinol Dehydrogenase (EC 1.1.1.1, 1.1.1.105), encoded by gvg:HMPREF0421_20841.

Glycosphingolipid biosynthesis - ganglio series
- GM2 + H2O ⇌ N-Acetyl-beta-D-galactosamine + GM3 in the cytosol. N-Acetyl-D-galactosaminyl-(N-acetylneuraminyl)-D-galactosyl-D- glucosylceramide N-acetylhexosaminohydrolase (EC 3.2.1.52), encoded by gdj:Gdia_1396 or acel:acsn021_26320 or vig:BKP57_05100.

superpathway of seleno-compound metabolism
- O-Acetyl-L-serine + Selenide ⇌ Acetate + Selenocysteine in the cytosol. O3-Acetyl-L-serine acetate-lyase (adding hydrogen sulfide) (EC 2.5.1.47), encoded by pfla:Pflav_073950 or gvg:HMPREF0421_21031.

Taurine and hypotaurine metabolism
- ATP + Acetate ⇌ Acetylphosphate + ADP in the cytosol. Acetate Kinase (Ec:2.7.2.1) (EC 2.7.2.15), encoded by gvh:HMPREF9231_0976.
- Phosphate + Acetyl-CoA ⇌ CoA + Acetylphosphate in the cytosol. Acetyl-Coa:Phosphate Acetyltransferase (EC 2.3.1.8), encoded by gvh:HMPREF9231_0975.

Chlorocyclohexane and chlorobenzene degradation
- Chloroacetic acid + H2O ⇌ H+ + Cl- + Glycolate in the cytosol. Chloroacetic acid halidohydrolase (EC 3.8.1.2, 3.8.1.3), encoded by gvg:HMPREF0421_20683.

enterobacterial common antigen biosynthesis
- UDP-N-acetylglucosamine + Undecaprenylphosphate ⇌ Undecaprenyl diphospho N-acetyl-glucosamine + UMP in the cytosol. Udp-N-Acetyl-D-Glucosamine:Undecaprenyl-Phosphate N-Acetyl-D-Glucosamine Phosphotransferase (EC 2.7.8.33), encoded by gvg:HMPREF0421_20944.

Inositol phosphate metabolism
- Inositol 1-phosphate + H2O → L-Inositol + Phosphate in the cytosol. 1D-myo-Inositol 1-phosphate phosphohydrolase (EC 3.1.3.25), encoded by gvg:HMPREF0421_20796.
- Inositol 4-phosphate + H2O → Phosphate + L-Inositol in the cytosol. 1D-myo-Inositol 4-phosphate phosphohydrolase (EC 3.1.3.25), encoded by gvg:HMPREF0421_20796.

cyanate degradation
- H+ + H2CO3 ⇌ H2O + CO2 in the cytosol. Carbonic acid hydro-lyase (EC 4.2.1.1), encoded by gvh:HMPREF9231_0030.

Butirosin and neomycin biosynthesis
- NADPH + FMN + H+ ⇌ NADP + FMNH2 in the cytosol. FMN reductase (EC 1.5.1.-, 1.5.1.29, 1.5.1.38), encoded by gvh:HMPREF9231_0112.

Glutathione metabolism
- R-S-Cysteinylglycine + H2O ⇌ R-S-Alanine + Glycine in the cytosol. Cytosol Aminopeptidase (EC 3.4.11.1, 3.4.11.2, 3.4.11.23), encoded by gvg:HMPREF0421_21190.
- Cys-Gly + H2O ⇌ Glycine + L-Cysteine in the cytosol. L-cysteinylglycine dipeptidase (EC 3.4.11.1, 3.4.11.2, 3.4.11.23), encoded by gvg:HMPREF0421_21190.

Cyanoamino acid metabolism
- H2O + (R)-Prunasin ⇌ Mandelonitrile + ALPHA-D-GLUCOSE in the cytosol. (R)-Prunasin beta-D-glucohydrolase (EC 3.2.1.118), encoded by noa:BKM31_32915.
- (R)-Prunasin + ALPHA-D-GLUCOSE ⇌ (R)-Amygdalin + H2O in the cytosol. amygdalin beta-glucosidase (EC 3.2.1.117), encoded by noa:BKM31_32915.

Phenylpropanoid biosynthesis
- beta-D-Glucosyl-2-coumarinate + H2O ⇌ 2-Coumarinate + beta-D-Glucose in the cytosol. Beta-D-Glucosyl-2-Coumarinate Glucohydrolase (EC 3.2.1.21), encoded by noa:BKM31_32915.

N-Glycan biosynthesis
- Dolichyl phosphate + H+ + GDP-mannose ⇌ Dolichyl phosphate D-mannose + GDP in the cytosol. GDPmannose:dolichyl-phosphate O-beta-D-mannosyltransferase (EC 2.4.1.83), encoded by dti:Desti_4859.

Methane metabolism
- Glycerone-phosphate + Glyceraldehyde3-phosphate ⇌ D-fructose-1,6-bisphosphate in the cytosol. Fructose-Bisphosphate Aldolase, Putative (EC 4.1.2.13), encoded by gvg:HMPREF0421_20056.
- CO2 + 3 H+ + Reducedferredoxin ⇌ CO + H2O + Oxidizedferredoxin in the cytosol. carbon-monoxide,water:ferredoxin oxidoreductase (EC 1.2.7.4), encoded by cthm:CFE_0172.

Nitrotoluene degradation
- 2,4-Diamino-6-nitrotoluene ⇌ 2,4-Diamino-6-hydroxylaminotoluene in the cytosol. rxn07824 (EC 1.12.99.6, 1.2.7.1, 1.2.99.2), encoded by cthm:CFE_0172.

superpathway of chorismate metabolism
- L-Glutamate → L-Glutamine + Chorismate in the cytosol. rxn47399_c (EC 2.6.1.85), no gene assigned.

L-tyrosine degradation III
- L-Alanine → Pyruvate + L-Tyrosine in the cytosol. rxn45449_c, no gene assigned.

assimilatory sulfate reduction II
- 3 H2O + H2S + 6 Oxidized-ferredoxins ⇌ 6 H+ + Sulfite + 6 Reduced-ferredoxins in the cytosol. SULFITE-REDUCTASE-FERREDOXIN-RXN (EC 1.8.7.1), no gene assigned.

pyridoxal 5'-phosphate biosynthesis II
- L-Glutamine + ribose-5-phosphate + Glyceraldehyde3-phosphate → 3 H2O + Phosphate + Pyridoxal phosphate + L-Glutamate + H+ in the cytosol. Pyridoxal 5'-Phosphate Synthase (Glutamine Hydrolyzing) (EC 4.3.3.6), no gene assigned.

Steroid biosynthesis
- Squalene 2,3-oxide ⇌ Cycloartenol in the cytosol. (S)-2,3-Epoxysqualene mutase (cyclizing, cycloartenol-forming) (EC 5.4.99.8), no gene assigned.

superpathway of coenzyme A biosynthesis III (mammals)
- ADP + H+ → ATP + PAN in the cytosol. type III pantothenate kinase (EC 2.7.1.33), no gene assigned.

hydrogen sulfide biosynthesis II (mammalian)
- L-Cysteine ⇌ (2R)-2-azaniumyl-4-{[(2R)-2-azaniumyl-2-carboxylatoethyl]sulfanyl}butanoate + H2S in the cytosol. rxn45238_c, no gene assigned.

lovastatin biosynthesis
- 11 NADPH + S-Adenosyl-L-methionine + Acetyl-CoA + 18 H+ + 8 Malonyl-CoA → 6 H2O + 11 NADP + 9 CoA + 8 CO2 + S-Adenosyl-homocysteine + Dihydromonacolin L in the cytosol. Acyl-Coa:Malonyl-Coa C-Acyltransferase (Decarboxylating, Oxoacyl- And Enoyl-Reducing, Thioester-Hydrolysing) (EC 2.3.1.161), no gene assigned.

sulfur oxidation II (Fe+3-dependent)
- 4 fe3 + S-Sulfanylglutathione + 3 H2O → 4 Fe2+ + GSH + 5 H+ + Sulfite in the cytosol. SULFFEOXIDO-RXN, no gene assigned.

sulfide oxidation IV (metazoa)
- GSH + H2S2O3 ⇌ Sulfite + S-Sulfanylglutathione in the cytosol. rxn40668_c, no gene assigned.

L-methionine biosynthesis I
- (2R)-2-azaniumyl-4-{[(2R)-2-azaniumyl-2-carboxylatoethyl]sulfanyl}butanoate ⇌ Homocysteine + Dehydroalanine in the cytosol. rxn42332_c, no gene assigned.

nitrogen fixation I (ferredoxin)
- 16 H2O + 16 ATP + N2 + 8 Reduced-ferredoxins ⇌ 16 ADP + 16 Phosphate + 2 NH3 + 6 H+ + H2 + 8 Oxidized-ferredoxins in the cytosol. NITROGENASE-RXN (EC 1.18.6.1), no gene assigned.

sulfide oxidation III (persulfide dioxygenase)
- S-Sulfanylglutathione + H2O + O2 → GSH + H+ + Sulfite in the cytosol. S-sulfanylglutathione:oxygen oxidoreductase (EC 1.13.11.18), no gene assigned.

archaetidylserine and archaetidylethanolamine biosynthesis
- (2S)-2,3-bis{[(3R,7R,11R)-3,7,11,15-tetramethylhexadecyl]oxy}propyl phosphate + 16 Oxidized-ferredoxins ⇌ 2,3-Bis-O-(geranylgeranyl)glycerol 1-phosphate + 16 H+ + 16 Reduced-ferredoxins in the cytosol. rxn45744_c, no gene assigned.

hydrogen production I
- NAD + 2 H2 + 2 Oxidized-ferredoxins ⇌ NADH + 3 H+ + 2 Reduced-ferredoxins in the cytosol. bifurcating [FeFe] hydrogenase (EC 1.12.1.4), no gene assigned.